One subsystem of Path2Models BMID000000140645, a genome-scale metabolic model of Bacillus pumilus (strain SAFR-032): 1 reaction and 1 gene.
The model assigns no subsystems; reactions are grouped by the KEGG pathway of their KEGG reaction, so a group may be only a fragment of its pathway. Arrows are two-way because the pipeline did not curate directions.

- CoA + 3-oxo-3-phenylpropionyl-CoA <-> acetyl-CoA(4-) + benzoyl-CoA in the intracellular. R05506 (EC 2.3.1.-, 2.3.1.16), encoded by BPUM_RS14695 [BPUM_2941].

Subsystem: Ethylbenzene degradation